Lactobacillus brevis strain SRCM101106 (Tjmoutinho/Lactobacillus): Nicotinate and nicotinamide metabolism
Organism: Levilactobacillus brevis
12 reactions and 9 genes.
The model file names no subsystems; reactions are grouped by the subsystem or pathway that their identifiers have in BiGG, VMH, KEGG or MetaCyc, so a group may be only a fragment of its pathway.

1. ATP:NAD+ 2'-phosphotransferase, EC 2.7.1.23
   ATP + NAD <-> NADP + ADP + H+  (cytosol)
   Genes: 1580_._127_._peg_._1511

2. Nicotinate D-ribonucleotide phosphohydrolase, EC 3.1.3.5
   H2O + Nicotinate ribonucleotide -> Phosphate + Nicotinate D-ribonucleoside  (cytosol)
   Genes: 1580_._127_._peg_._2414

3. Nicotinate D-ribonucleoside:orthophosphate ribosyltransferase, EC 2.4.2.1
   Phosphate + Nicotinate D-ribonucleoside <-> H+ + Niacin + Ribose 1-phosphate  (cytosol)
   Genes: 1580_._127_._peg_._1613

4. Nicotinate D-ribonucleotide:diphosphate phosphoribosyltransferase, EC 2.4.2.11
   PPi + Nicotinate ribonucleotide <-> PRPP + Niacin  (cytosol)
   Genes: 1580_._127_._peg_._466

5. Nicotinate-nucleotide:pyrophosphate phosphoribosyltransferase (carboxylating), EC 2.4.2.19
   H+ + PRPP + Quinolinate -> CO2 + PPi + Nicotinate ribonucleotide  (cytosol)
   Genes: 1580_._127_._peg_._1660

6. ATP:nicotinamide-nucleotide adenylyltransferase, EC 2.7.7.1, 2.7.7.18
   ATP + Nicotinate ribonucleotide <-> PPi + Deamido-NAD  (cytosol)
   Genes: 1580_._127_._peg_._1029 or 1580_._127_._peg_._1029

7. deamido-NAD+:ammonia ligase (AMP-forming), EC 6.3.1.5, 6.3.5.1
   ATP + NH3 + Deamido-NAD -> NAD + PPi + AMP + 2 H+  (cytosol)
   Genes: 1580_._127_._peg_._467

8. N-Ribosylnicotinamide:orthophosphate ribosyltransferase, EC 2.4.2.1
   Phosphate + N-Ribosylnicotinamide <-> H+ + Nicotinamide + Ribose 1-phosphate  (cytosol)
   Genes: 1580_._127_._peg_._1613

9. Nicotinamide amidohydrolase, EC 3.5.1.19, 3.5.1.4
   H2O + Nicotinamide -> NH3 + Niacin  (cytosol)
   Genes: 1580_._127_._peg_._2202

10. Nicotinamide ribonucleotide phosphohydrolase, EC 3.1.3.5
   H2O + Nicotinamide ribonucleotide -> Phosphate + N-Ribosylnicotinamide  (cytosol)
   Genes: 1580_._127_._peg_._2414

11. ATP:N-ribosylnicotinamide 5'-phosphotransferase, EC 2.7.1.22
   ATP + N-Ribosylnicotinamide <-> ADP + H+ + Nicotinamide ribonucleotide  (cytosol)
   Genes: 1580_._127_._peg_._1367

12. ATP:nicotinamide-nucleotide adenylyltransferase, EC 2.7.7.1, 2.7.7.18
   ATP + Nicotinamide ribonucleotide <-> NAD + PPi  (cytosol)
   Genes: 1580_._127_._peg_._1029